# Propanoate metabolism - Chlamydia trachomatis L2/434/Bu(f)
KEGG pathway ctlf00640
Organism: Chlamydia trachomatis L2/434/Bu(f) (Prokaryotes > Bacteria > Chlamydiota > Chlamydia)
Genes are placed on KEGG's reference pathway by orthology. The organism may not use every step.
Class: Metabolism > Carbohydrate metabolism

## Reactions
* Thiamin diphosphate + 2-Oxobutanoate => 2-(alpha-Hydroxypropyl)thiamine diphosphate. 2-Oxobutanoate + Thiamin diphosphate <=> 2-(alpha-Hydroxypropyl)thiamine diphosphate + CO2 (R10996, EC 1.2.4.4). Catalysed by 2-oxoisovalerate dehydrogenase E1 component: CTLFINAL_03105.
* 2-(alpha-Hydroxypropyl)thiamine diphosphate + Enzyme N6-(lipoyl)lysine <=> Enzyme N6-(S-propyldihydrolipoyl)lysine + Thiamin diphosphate (R10997, EC 1.2.4.4). Catalysed by 2-oxoisovalerate dehydrogenase E1 component: CTLFINAL_03105.
* Enzyme N6-(dihydrolipoyl)lysine => Enzyme N6-(lipoyl)lysine. Enzyme N6-(dihydrolipoyl)lysine + NAD+ <=> Enzyme N6-(lipoyl)lysine + NADH + H+ (R07618, EC 1.8.1.4). Catalysed by dihydrolipoyl dehydrogenase: CTLFINAL_04275.
* Acetyl-CoA => Malonyl-CoA. ATP + Acetyl-CoA + HCO3- <=> ADP + Orthophosphate + Malonyl-CoA (R00742, EC 6.4.1.2). Catalysed by acetyl-CoA carboxylase, biotin carboxylase subunit: CTLFINAL_01995; acetyl-CoA carboxylase carboxyl transferase subunit alpha: CTLFINAL_02715; acetyl-CoA carboxylase carboxyl transferase subunit beta: CTLFINAL_02850; acetyl-CoA carboxylase biotin carboxyl carrier protein: CTLFINAL_01990.
* Succinate <=> Succinyl-CoA. ATP + Succinate + CoA <=> ADP + Orthophosphate + Succinyl-CoA (R00405, EC 6.2.1.5). Catalysed by succinyl-CoA synthetase alpha subunit: CTLFINAL_01045; succinyl-CoA synthetase beta subunit: sucC (CTLFINAL_01040).
